Exchange and demand reactions in Limosilactobacillus mucosae
Subsystem of Lactobacillus mucosae DPC 6426 (Tjmoutinho/Lactobacillus), a genome-scale metabolic model of Limosilactobacillus mucosae. It holds 83 reactions.

Boundary reactions, extracellular, both ways: L-methionine R-oxide; Pb; Glycine; H+; Salicin; Cd2+; GLUM; D-Fructose; H2O; L-Glutamate; Na+; Cu2+; D-Mannitol; GLCN; NH3; L-Arginine; Ornithine; Maltose; Nicotinamide ribonucleotide; Glycerol; Phosphate; L-Methionine; Choline sulfate; Zn2+; Choline; D-Glucose; Sucrose; Dulcose; D-Serine; L-Serine; Xylose; D-Methionine; N-Acetyl-D-glucosamine; Butyro-betaine; Ursin; XAN; Allantoin; Riboflavin; Sorbitol; D-Alanine; Galactose; Cytosine; Mg; D-Mannose; Thiamin; L-Lysine; BET; fe3; Mn2+; Co2+; ARSENOBETAINE; L-Methionine S-oxide; Cl-; 2-Oxoglutarate; Hg2+; TRHL; HYXN; crotonobetaine; BIOT; O2; Uracil; L-Glutamine; K+; LACT; CO2; Spermidine; L-Valine; L-Cysteine; Ca2+; CoA; Sulfate; L-Tyrosine; Folate; ocdca; L-Leucine; L-Isoleucine; 4-Hydroxybenzoate; L-Phenylalanine; Heme; Oxidized glutathione; L-Tryptophan; Menaquinone 7.
Boundary reactions, cytosol, both ways: Biomass.